YL58 (AGStecher/OMM12-Resource): NAD de novo biosynthesis III
Organism: Blautia producta
6 reactions and 3 genes.

reaction | equation | compartment | EC | gene rule | PMID
ATP:nicotinamide-nucleotide adenylyltransferase | ATP + Nicotinamide ribonucleotide <=> PPi + NAD | cytosol | 2.7.7.18 | - | -
glycerone phosphate:iminosuccinate alkyltransferase (cyclizing) | Iminoaspartate + Glycerone-phosphate => 2 H2O + Phosphate + Quinolinate | cytosol | 2.5.1.72 | QQQ91901_1 | -
Nicotinate-nucleotide:pyrophosphate phosphoribosyltransferase (carboxylating) | H+ + PRPP + Quinolinate => PPi + CO2 + Nicotinate ribonucleotide | cytosol | 2.4.2.19 | QQQ91903_1 | -
ATP:nicotinamide-nucleotide adenylyltransferase | ATP + Nicotinate ribonucleotide <=> PPi + Deamido-NAD | cytosol | 2.7.7.18 | - | -
deamido-NAD+:ammonia ligase (AMP-forming) | NH3 + ATP + Deamido-NAD => PPi + 2 H+ + NAD + AMP | cytosol | 6.3.5.1 | QQQ94712_1 | -
Deamido-NAD+:L-glutamine amido-ligase (AMP-forming) | H2O + ATP + L-Glutamine + Deamido-NAD => PPi + 2 H+ + NAD + L-Glutamate + AMP | cytosol | 6.3.5.1 | QQQ94712_1 | -